A KEGG organism pathway
Organism: Helicobacter pylori F30 (Prokaryotes > Bacteria > Campylobacterota > Helicobacter)
Genes are placed on KEGG's reference pathway by orthology. The organism may not use every step.

Reactions:
  3-Hydroxyanthranilate => Cinnavalininate. 2 3-Hydroxyanthranilate + 4 Oxygen <=> Cinnavalininate + 2 Superoxide + 2 Hydrogen peroxide + 2 H+ (R02670, EC 1.11.1.6). Catalysed by catalase: katA (HPF30_0458), HPF30_0836.
  (Indol-3-yl)acetamide => Indole-3-acetate. (Indol-3-yl)acetamide + H2O <=> Indole-3-acetate + Ammonia (R03096, EC 3.5.1.4). Catalysed by amidase: amiE (HPF30_1000).
  Acetoacetyl-CoA => Acetyl-CoA. 2 Acetyl-CoA <=> CoA + Acetoacetyl-CoA (R00238, EC 2.3.1.9). Catalysed by acetyl-CoA C-acetyltransferase: thl (HPF30_0642).

Name of this pathway: Tryptophan metabolism - Helicobacter pylori F30
KEGG pathway hpf00380
Class: Metabolism > Amino acid metabolism
